1348429.0 (lanl/friendlyNets): Fatty acid biosynthesis
Organism: Effusibacillus lacus
37 reactions and 30 genes.
The model file names no subsystems; reactions are grouped by the subsystem or pathway that their identifiers have in BiGG, VMH, KEGG or MetaCyc, so a group may be only a fragment of its pathway.

- (R)-3-Hydroxyoctanoyl-[acyl-carrier protein] ⇌ (2E)-Octenoyl-[acp] + H2O in the cytosol. (3R)-3-Hydroxybutanoyl-[acyl-carrier-protein] hydro-lyase (EC 2.3.1.85, 2.3.1.86, 4.2.1.58), encoded by WP_096181337.1.
- NADH + H+ + (2E)-Octenoyl-[acp] → Octanoyl-ACP + NAD in the cytosol. Octanoyl-[acyl-carrier protein]:malonyl-CoA C-acyltransferase(decarboxylating, oxoacyl- and enoyl-reducing) (EC 1.3.1.9, 2.3.1.86), encoded by WP_096183026.1.
- Octanoyl-ACP + Malonyl-acyl-carrierprotein- → CO2 + 3-oxodecanoyl-acp + ACP in the cytosol. Octanoyl-[acyl-carrier protein]:malonyl-[acyl-carrier-protein] C-acyltransferase (decarboxylating) (EC 2.3.1.179, 2.3.1.180, 2.3.1.41), encoded by WP_096182125.1.
- (R)-3-Hydroxydecanoyl-[acyl-carrier protein] + NADP ⇌ 3-oxodecanoyl-acp + NADPH + H+ in the cytosol. (3R)-3-Hydroxydecanoyl-[acyl-carrier-protein]:NADP+ oxidoreductase (EC 1.1.1.100, 2.3.1.85, 2.3.1.86), encoded by WP_096180487.1 or WP_096182127.1.
- H+ + Malonyl-CoA + ACP ⇌ CoA + Malonyl-acyl-carrierprotein- in the cytosol. Malonyl-CoA:[acyl-carrier-protein] S-malonyltransferase (EC 2.3.1.39, 2.3.1.85, 2.3.1.86), encoded by WP_096182128.1 or WP_096182126.1.
- Malonyl-acyl-carrierprotein- + Butyryl-ACP → 3-Oxohexanoyl-[acp] + CO2 + ACP in the cytosol. butyryl-[acyl-carrier protein]:malonyl-[acyl-carrier-protein] C-acyltransferase (decarboxylating) (EC 2.3.1.179, 2.3.1.180, 2.3.1.41), encoded by WP_096182125.1.
- D-3-Hydroxyhexanoyl-[acp] + NADP ⇌ NADPH + 3-Oxohexanoyl-[acp] in the cytosol. (3R)-3-Hydroxyhexanoyl-[acyl-carrier-protein]:NADP+ oxidoreductase (EC 1.1.1.100, 2.3.1.85, 2.3.1.86), encoded by WP_096180487.1 or WP_096182127.1.
- Acetyl-CoA + ACP ⇌ CoA + Acetyl-ACP in the cytosol. acetyl-CoA:[acyl-carrier-protein] S-acetyltransferase (EC 2.3.1.179, 2.3.1.180, 2.3.1.38), encoded by WP_096182126.1.
- Acetyl-ACP + Malonyl-acyl-carrierprotein- → CO2 + Acetoacetyl-ACP + ACP in the cytosol. Acyl-[acyl-carrier-protein]:malonyl-[acyl-carrier-protein] C-acyltransferase (decarboxylating) (EC 2.3.1.179, 2.3.1.180, 2.3.1.41), encoded by WP_096182125.1.
- NADP + (R)-3-Hydroxybutanoyl-[acyl-carrier protein] ⇌ NADPH + Acetoacetyl-ACP in the cytosol. (3R)-3-Hydroxybutanoyl-[acyl-carrier protein]:NADP+ oxidoreductase (EC 1.1.1.100, 2.3.1.85, 2.3.1.86), encoded by WP_096180487.1 or WP_096182127.1.
- Hexanoyl-ACP + H+ + Malonyl-acyl-carrierprotein- → 3-oxooctanoyl-acp + CO2 + ACP in the cytosol. hexanoyl-[acyl-carrier protein]:malonyl-[acyl-carrier-protein] C-acyltransferase (decarboxylating) (EC 2.3.1.179, 2.3.1.180, 2.3.1.41), encoded by WP_096182125.1.
- NADP + (R)-3-Hydroxyoctanoyl-[acyl-carrier protein] ⇌ NADPH + H+ + 3-oxooctanoyl-acp in the cytosol. (3R)-3-Hydroxyoctanoyl-[acyl-carrier-protein]:NADP+ oxidoreductase (EC 1.1.1.100, 2.3.1.85, 2.3.1.86), encoded by WP_096180487.1 or WP_096182127.1.
- Acetyl-CoA + Malonyl-acyl-carrierprotein- → Acetoacetyl-ACP + CoA + CO2 in the cytosol. FabH (EC 2.3.1.180), encoded by WP_096181135.1 or WP_096182129.1 or WP_096181132.1.
- Decanoyl-ACP + Malonyl-acyl-carrierprotein- → 3-oxododecanoyl-acp + CO2 + ACP in the cytosol. Decanoyl-[acyl-carrier protein]:malonyl-[acyl-carrier-protein] C-acyltransferase (decarboxylating) (EC 2.3.1.179, 2.3.1.180, 2.3.1.41), encoded by WP_096182125.1.
- D-3-Hydroxydodecanoyl-[acp] + NADP ⇌ NADPH + 3-oxododecanoyl-acp in the cytosol. (3R)-3-Hydroxydodecanoyl-[acyl-carrier-protein]:NADP+ oxidoreductase (EC 1.1.1.100, 2.3.1.85, 2.3.1.86), encoded by WP_096180487.1 or WP_096182127.1.
- Dodecanoyl-ACP + Malonyl-acyl-carrierprotein- → 3-oxotetradecanoyl-acp + CO2 + ACP in the cytosol. dodecanoyl-[acyl-carrier-protein]:malonyl-[acyl-carrier-protein] C-acyltransferase (decarboxylating) (EC 2.3.1.179, 2.3.1.180, 2.3.1.41), encoded by WP_096182125.1.
- NADP + HMA ⇌ NADPH + 3-oxotetradecanoyl-acp in the cytosol. (3R)-3-Hydroxytetradecanoyl-[acyl-carrier-protein]:NADP+ oxidoreductase (EC 1.1.1.100, 2.3.1.85, 2.3.1.86), encoded by WP_096180487.1 or WP_096182127.1.
- Myristoyl-ACP + Malonyl-acyl-carrierprotein- → CO2 + 3-oxohexadecanoyl-acp + ACP in the cytosol. Tetradecanoyl-[acyl-carrier protein]:malonyl-[acyl-carrier-protein] C-acyltransferase (decarboxylating) (EC 2.3.1.179, 2.3.1.180, 2.3.1.41), encoded by WP_096182125.1.
- R-3-hydroxypalmitoyl-acyl-carrierprotein- + NADP ⇌ 3-oxohexadecanoyl-acp + NADPH in the cytosol. (3R)-3-Hydroxypalmitoyl-[acyl-carrier-protein]:NADP+ oxidoreductase (EC 1.1.1.100, 2.3.1.85, 2.3.1.86), encoded by WP_096180487.1 or WP_096182127.1.
- NADPH + H+ + (2E)-Octenoyl-[acp] → NADP + Octanoyl-ACP in the cytosol. Octanoyl-[acyl-carrier protein]:malonyl-CoA C-acyltransferase(decarboxylating, oxoacyl- and enoyl-reducing and thioester-hydrolysing) (EC 1.3.1.10, 1.3.1.39, 2.3.1.85), encoded by WP_096183030.1.
- (R)-3-Hydroxybutanoyl-[acyl-carrier protein] ⇌ H2O + But-2-enoyl-[acyl-carrier protein] in the cytosol. (3R)-3-Hydroxybutanoyl-[acyl-carrier-protein] hydro-lyase (EC 4.2.1.58), encoded by WP_096181337.1.
- But-2-enoyl-[acyl-carrier protein] + NADPH + 2 H+ → Butyryl-ACP + NADP in the cytosol. Butyryl-[acyl-carrier protein]:malonyl-CoA C-acyltransferase(decarboxylating, oxoacyl- and enoyl-reducing and thioester-hydrolysing) (EC 1.3.1.10), encoded by WP_096183030.1.
- NADH + 2 H+ + But-2-enoyl-[acyl-carrier protein] → NAD + Butyryl-ACP in the cytosol. Butyryl-[acyl-carrier protein]:malonyl-CoA C-acyltransferase(decarboxylating, oxoacyl- and enoyl-reducing) (EC 1.3.1.9, 2.3.1.86), encoded by WP_096183026.1.
- HMA ⇌ (2E)-Tetradecenoyl-[acp] + H2O in the cytosol. (3R)-3-Hydroxypalmitoyl-[acyl-carrier-protein] hydro-lyase (EC 2.3.1.85, 2.3.1.86, 4.2.1.59), encoded by WP_096181337.1.
- NADPH + 2 H+ + (2E)-Tetradecenoyl-[acp] → NADP + Myristoyl-ACP in the cytosol. Tetradecanoyl-[acyl-carrier protein]:malonyl-CoA C-acyltransferase(decarboxylating, oxoacyl- and enoyl-reducing and thioester-hydrolysing) (EC 1.3.1.10, 2.3.1.85), encoded by WP_096183030.1.
- NADH + 2 H+ + (2E)-Tetradecenoyl-[acp] → NAD + Myristoyl-ACP in the cytosol. Tetradecanoyl-[acyl-carrier protein]:malonyl-CoA C-acyltransferase(decarboxylating, oxoacyl- and enoyl-reducing) (EC 1.3.1.9, 2.3.1.86), encoded by WP_096183026.1.
- (2E)-Decenoyl-[acp] + NADH + 2 H+ → NAD + Decanoyl-ACP in the cytosol. Decanoyl-[acyl-carrier protein]:malonyl-CoA C-acyltransferase(decarboxylating, oxoacyl- and enoyl-reducing) (EC 1.3.1.9, 2.3.1.86), encoded by WP_096183026.1.
- NADPH + 2 H+ + (2E)-Decenoyl-[acp] → NADP + Decanoyl-ACP in the cytosol. Decanoyl-[acyl-carrier protein]:malonyl-CoA C-acyltransferase(decarboxylating, oxoacyl- and enoyl-reducing and thioester-hydrolysing) (EC 1.3.1.10, 2.3.1.85), encoded by WP_096183030.1.
- D-3-Hydroxyhexanoyl-[acp] ⇌ H2O + (2E)-Hexenoyl-[acp] in the cytosol. (3R)-3-Hydroxybutanoyl-[acyl-carrier-protein] hydro-lyase (EC 2.3.1.85, 2.3.1.86, 4.2.1.58), encoded by WP_096181337.1.
- (2E)-Hexenoyl-[acp] + NADPH + H+ → NADP + Hexanoyl-ACP in the cytosol. Hexanoyl-[acyl-carrier protein]:oxoacyl- and enoyl-reducing and thioester-hydrolysing) (EC 1.3.1.10, 1.3.1.39, 2.3.1.85), encoded by WP_096183030.1.
- NADH + H+ + (2E)-Hexenoyl-[acp] → NAD + Hexanoyl-ACP in the cytosol. Hexanoyl-[acyl-carrier protein]:malonyl-CoA C-acyltransferase(decarboxylating, oxoacyl- and enoyl-reducing) (EC 1.3.1.9, 2.3.1.86), encoded by WP_096183026.1.
- ATP + CoA + Palmitate → Palmitoyl-CoA + PPi + AMP + H+ in the cytosol. Palmitate:CoA ligase (AMP-forming) (EC 6.2.1.3), encoded by WP_096181865.1 or WP_096180792.1 or WP_096181733.1 or WP_096182056.1 or WP_096181134.1 or WP_096180125.1 or WP_231705729.1 or WP_096180721.1 or WP_096182446.1 or WP_096183044.1 or WP_096181687.1 or WP_096183871.1 or WP_096182482.1 or WP_096183472.1 or WP_096184134.1 or WP_231705750.1.
- D-3-Hydroxydodecanoyl-[acp] ⇌ H2O + (2E)-Dodecenoyl-[acp] in the cytosol. (3R)-3-Hydroxybutanoyl-[acyl-carrier-protein] hydro-lyase (EC 2.3.1.85, 2.3.1.86, 4.2.1.58), encoded by WP_096181337.1.
- (2E)-Dodecenoyl-[acp] + NADH + 2 H+ → Dodecanoyl-ACP + NAD in the cytosol. Dodecanoyl-[acyl-carrier protein]:malonyl-CoA C-acyltransferase(decarboxylating, oxoacyl- and enoyl-reducing) (EC 1.3.1.9, 2.3.1.86), encoded by WP_096183026.1.
- NADPH + 2 H+ + (2E)-Dodecenoyl-[acp] → NADP + Dodecanoyl-ACP in the cytosol. Dodecanoyl-[acyl-carrier protein]: malonyl-CoA C-acyltransferase(decarboxylating, oxoacyl- and enoyl-reducing and thioester-hydrolysing) (EC 1.3.1.10, 1.3.1.39, 2.3.1.85), encoded by WP_096183030.1.
- ATP + Acetyl-CoA + H2CO3 → ADP + Phosphate + H+ + Malonyl-CoA in the cytosol. Acetyl-CoA:carbon-dioxide ligase (ADP-forming) (EC 6.4.1.2), encoded by WP_096184213.1 or WP_096181160.1 or WP_096184213.1 or WP_096181159.1.
- (2E)-Hexadecenoyl-[acp] + NADH + H+ → NAD + hexadecanoyl-acp in the cytosol. Hexadecanoyl-[acyl-carrier protein]:malonyl-CoA C-acyltransferase(decarboxylating, oxoacyl- and enoyl-reducing) (EC 1.3.1.9, 2.3.1.86), encoded by WP_096183026.1.

Genes: WP_096183030.1, WP_096181337.1, WP_096182125.1, WP_096183026.1, WP_096181135.1, WP_096182129.1, WP_096181132.1, WP_096180487.1, WP_096182127.1, WP_096182128.1, WP_096182126.1, WP_096181865.1, WP_096180792.1, WP_096181733.1, WP_096182056.1, WP_096181134.1, WP_096180125.1, WP_231705729.1, WP_096180721.1, WP_096182446.1, WP_096183044.1, WP_096181687.1, WP_096183871.1, WP_096182482.1, WP_096183472.1, WP_096184134.1, WP_231705750.1, WP_096184213.1, WP_096181160.1, WP_096181159.1